BiGGr 562_58144: genome-scale metabolic model of Escherichia coli (genome 562.58144)
A strain model in the BiGGr repository.

The model has 2732 reactions, 1941 metabolites and 1494 genes. Metabolites by compartment: cytosol 1132, periplasm 467, extracellular space 342.
The model file names no subsystems; reactions are grouped by the subsystem or pathway that their identifiers have in BiGG, VMH, KEGG or MetaCyc, so a group may be only a fragment of its pathway.

Subsystems (reactions, genes):
- Transport, Inner Membrane: 365, 282
- Extracellular exchange: 331, 0
- Transport, Outer Membrane Porin: 275, 6
- Glycerophospholipid Metabolism: 246, 25
- Alternate Carbon Metabolism: 233, 215
- Cofactor and Prosthetic Group Biosynthesis: 221, 187
- Nucleotide Salvage Pathway: 150, 102
- Cell Envelope Biosynthesis: 138, 52
- Inorganic Ion Transport and Metabolism: 118, 80
- Lipopolysaccharide Biosynthesis / Recycling: 72, 46
- Transport, Outer Membrane: 58, 26
- Oxidative Phosphorylation: 52, 104
- Membrane Lipid Metabolism: 43, 17
- Arginine and Proline Metabolism: 39, 40
- Murein Recycling: 38, 40
- Purine and Pyrimidine Biosynthesis: 29, 25
- Unassigned: 26, 36
- Tyrosine, Tryptophan, and Phenylalanine Metabolism: 24, 24
- Glycolysis/Gluconeogenesis: 23, 37
- Threonine and Lysine Metabolism: 20, 25
- Glycine and Serine Metabolism: 19, 21
- Methionine Metabolism: 19, 20
- Reactions with no subsystem: 18, 33
- Nitrogen Metabolism: 17, 19
- Valine, Leucine, and Isoleucine Metabolism: 16, 16
- Murein Biosynthesis: 15, 19
- Citric Acid Cycle: 14, 22
- Cysteine Metabolism: 14, 27
- Pentose Phosphate Pathway: 12, 13
- Pyruvate Metabolism: 10, 37
- Histidine Metabolism: 10, 9
- Alanine and Aspartate Metabolism: 9, 13
- Methylglyoxal Metabolism: 9, 11
- Folate Metabolism: 9, 10
- Anaplerotic Reactions: 8, 11
- Metabolite Repair: 8, 2
- Glutamate Metabolism: 6, 9
- Intracellular demand: 6, 0
- Glyoxylate Metabolism: 5, 4
- Biomass and maintenance functions: 4, 2
- tRNA Charging: 1, 1
- Vitamin B6 metabolism: 1, 1
- Lipopolysaccharide Biosynthesis Recycling: 1, 1

Biomass reaction Biomass reaction: 0.000223 (6R)-10-formyltetrahydrofolate(2-) [cytosol] + 2.6e-05 di-mu-sulfido-diiron(2+) [cytosol] + 0.000223 3-(all-trans-octaprenyl)benzene-1,2-diol [cytosol] + 0.00026 tetra-mu3-sulfido-tetrairon(2+) [cytosol] + 0.000223 Flavin adenine dinucleotide oxidized [cytosol] + 0.013894 Two disacharide linked murein units, pentapeptide crosslinked tetrapeptide (A2pm->D-ala) (middle of chain) [periplasm] + 0.075214 Phosphatidylethanolamine (dihexadec-9enoyl, n-C16:1) [periplasm] + 0.513689 L-alanine [cytosol] + 0.000223 (S)-S-adenosyl-L-methionine [cytosol] + 0.295792 L-argininium(1+) [cytosol] + 0.241055 L-asparagine [cytosol] + 0.241055 L-aspartate(1-) [cytosol] + 75.5522 ATP(4-) [cytosol] + 2e-06 biotinate [cytosol] + 0.005205 calcium(2+) [cytosol] + 0.005205 chloride [cytosol] + 0.000576 coenzyme A(4-) [cytosol] + 2.5e-05 cobalt(2+) [cytosol] + 0.133508 CTP(4-) [cytosol] + 0.000709 copper(2+) [cytosol] + 0.09158 L-cysteine zwitterion [cytosol] + 0.026166 dATP(4-) [cytosol] + 0.027017 dCTP(4-) [cytosol] + 0.027017 dGTP(4-) [cytosol] + 0.026166 dTTP(4-) [cytosol] + 0.006715 iron(2+) [cytosol] + 0.007808 iron(3+) [cytosol] + 0.26316 L-glutamine [cytosol] + 0.26316 L-glutamate(1-) [cytosol] + 0.612638 glycine [cytosol] + 0.215096 GTP(4-) [cytosol] + 70.0288 water [cytosol] + 0.094738 L-histidine zwitterion [cytosol] + 0.290529 L-isoleucine zwitterion [cytosol] + 0.195193 potassium(1+) [cytosol] + 0.019456 (KDO)2-lipid IVA(6-) [extracellular space] + 0.450531 L-leucine zwitterion [cytosol] + 0.343161 L-lysinium(1+) [cytosol] + 0.153686 L-methionine [cytosol] + 0.008675 magnesium(2+) [cytosol] + 0.000223 (6R)-5,10-methylenetetrahydrofolate(2-) [cytosol] + 0.000691 manganese(2+) [cytosol] + 7e-06 molybdate [cytosol] + 0.001831 NAD(1-) [cytosol] + 0.000447 NADP(3-) [cytosol] + 0.013013 ammonium [cytosol] + 0.000323 nickel(2+) [cytosol] + 0.063814 1,2-dihexadecanoyl-sn-glycero-3-phosphoethanolamine zwitterion [periplasm] + 0.185265 L-phenylalanine zwitterion [cytosol] + 0.000223 ferroheme b(2-) [cytosol] + 0.221055 L-proline [cytosol] + 0.000223 pyridoxal 5'-phosphate(2-) [cytosol] + 0.000223 riboflavin [cytosol] + 0.215792 L-serine [cytosol] + 0.000223 siroheme(8-) [cytosol] + 0.004338 sulfate [cytosol] + 9.8e-05 succinyl-CoA(5-) [cytosol] + 0.000223 (6S)-5,6,7,8-tetrahydrofolate(2-) [cytosol] + 0.000223 thiamine(1+) diphosphate(3-) [cytosol] + 0.253687 L-threonine zwitterion [cytosol] + 0.056843 L-tryptophan zwitterion [cytosol] + 0.137896 L-tyrosine [cytosol] + 5.5e-05 ditrans,polycis-undecaprenyl diphosphate(3-) [cytosol] + 0.144104 UTP(4-) [cytosol] + 0.423162 L-valine zwitterion [cytosol] + 0.000341 zinc(2+) [cytosol] => 75.3772 ADP(3-) [cytosol] + 75.3772 hydron [cytosol] + 75.3732 hydrogenphosphate [cytosol] + 0.773903 diphosphate(3-) [cytosol]

Biomass reaction Biomass reaction: 0.000223 (6R)-10-formyltetrahydrofolate(2-) [cytosol] + 0.000223 2-demethylmenaquinol-8 [cytosol] + 2.5e-05 di-mu-sulfido-diiron(2+) [cytosol] + 0.000248 tetra-mu3-sulfido-tetrairon(2+) [cytosol] + 0.000223 5-Methyltetrahydrofolate [cytosol] + 0.002944 Cardiolipin (tetrahexadecanoyl, n-C16:0) [periplasm] + 0.00229 Cardiolipin (tetrahexadec-9-enoyl, n-C16:1) [periplasm] + 0.00118 Cardiolipin (tetraoctadec-11-enoyl, n-C18:1) [periplasm] + 0.008151 Core oligosaccharide lipid A [extracellular space] + 0.000223 Flavin adenine dinucleotide oxidized [cytosol] + 0.154187 Glycogen [cytosol] + 3e-06 Lipoate (protein bound) [cytosol] + 7e-06 Molybdopterin cytosine dinucleotide [cytosol] + 7e-06 Molybdopterin guanine dinucleotide [cytosol] + 0.001345 Two linked disacharide tripeptide murein units (uncrosslinked, middle of chain) [periplasm] + 0.000605 Two disacharide linked murein units, tripeptide crosslinked tetrapeptide (A2pm->D-ala) (middle of chain) [periplasm] + 0.005381 Two linked disacharide tetrapeptide murein units (uncrosslinked, middle of chain) [periplasm] + 0.005448 Two disacharide linked murein units, tetrapeptide corsslinked tetrapeptide (A2pm->D-ala) (middle of chain) [periplasm] + 0.000673 Three disacharide linked murein units (tetrapeptide crosslinked tetrapeptide (A2pm->D-ala) & tetrapeptide corsslinked tetrapeptide (A2pm->D-ala)) (middle of chain) [periplasm] + 0.03435 Phosphatidylethanolamine (dihexadec-9enoyl, n-C16:1) [periplasm] + 0.017704 Phosphatidylethanolamine (dioctadec-11-enoyl, n-C18:1) [periplasm] + 0.010599 Phosphatidylglycerol (dihexadecanoyl, n-C16:0) [periplasm] + 0.008244 Phosphatidylglycerol (dihexadec-9-enoyl, n-C16:1) [periplasm] + 0.004249 Phosphatidylglycerol (dioctadec-11-enoyl, n-C18:1) [periplasm] + 0.000279 acetyl-CoA(4-) [cytosol] + 0.000223 cobamamide [cytosol] + 0.499149 L-alanine [cytosol] + 0.000223 (S)-S-adenosyl-L-methionine [cytosol] + 0.28742 L-argininium(1+) [cytosol] + 0.234232 L-asparagine [cytosol] + 0.234232 L-aspartate(1-) [cytosol] + 75.5522 ATP(4-) [cytosol] + 2e-06 biotinate [cytosol] + 0.004952 calcium(2+) [cytosol] + 0.000223 chorismate(2-) [cytosol] + 0.004952 chloride [cytosol] + 0.000168 coenzyme A(4-) [cytosol] + 2.4e-05 cobalt(2+) [cytosol] + 0.129799 CTP(4-) [cytosol] + 0.000674 copper(2+) [cytosol] + 0.088988 L-cysteine zwitterion [cytosol] + 0.024805 dATP(4-) [cytosol] + 0.025612 dCTP(4-) [cytosol] + 0.025612 dGTP(4-) [cytosol] + 0.024805 dTTP(4-) [cytosol] + 0.000223 enterobactin [cytosol] + 0.006388 iron(2+) [cytosol] + 0.007428 iron(3+) [cytosol] + 0.255712 L-glutamine [cytosol] + 0.255712 L-glutamate(1-) [cytosol] + 0.595297 glycine [cytosol] + 0.000223 glutathionate(1-) [cytosol] + 0.209121 GTP(4-) [cytosol] + 70.0288 water [cytosol] + 0.000223 ferroheme o(2-) [cytosol] + 0.092056 L-histidine zwitterion [cytosol] + 0.282306 L-isoleucine zwitterion [cytosol] + 0.18569 potassium(1+) [cytosol] + 0.437778 L-leucine zwitterion [cytosol] + 0.333448 L-lysinium(1+) [cytosol] + 3.1e-05 malonyl-CoA(5-) [cytosol] + 0.149336 L-methionine [cytosol] + 0.008253 magnesium(2+) [cytosol] + 0.000223 (6R)-5,10-methylenetetrahydrofolate(2-) [cytosol] + 0.000658 manganese(2+) [cytosol] + 7e-06 molybdate [cytosol] + 0.000223 menaquinol-8 [cytosol] + 0.001787 NAD(1-) [cytosol] + 4.5e-05 NADH(2-) [cytosol] + 0.000112 NADP(3-) [cytosol] + 0.000335 NADPH(4-) [cytosol] + 0.012379 ammonium [cytosol] + 0.000307 nickel(2+) [cytosol] + 0.044164 1,2-dihexadecanoyl-sn-glycero-3-phosphoethanolamine zwitterion [periplasm] + 0.180021 L-phenylalanine zwitterion [cytosol] + 0.000223 ferroheme b(2-) [cytosol] + 0.214798 L-proline [cytosol] + 0.03327 1,4-butanediammonium [cytosol] + 0.000223 pyridoxal 5'-phosphate(2-) [cytosol] + 0.000223 ubiquinol-8 [cytosol] + 0.000223 riboflavin [cytosol] + 0.209684 L-serine [cytosol] + 0.000223 siroheme(8-) [cytosol] + 0.004126 sulfate [cytosol] + 0.006744 spermidine(3+) [cytosol] + 9.8e-05 succinyl-CoA(5-) [cytosol] + 0.000223 (6S)-5,6,7,8-tetrahydrofolate(2-) [cytosol] + 0.000223 thiamine(1+) diphosphate(3-) [cytosol] + 0.246506 L-threonine zwitterion [cytosol] + 0.055234 L-tryptophan zwitterion [cytosol] + 0.133993 L-tyrosine [cytosol] + 5.5e-05 ditrans,polycis-undecaprenyl diphosphate(3-) [cytosol] + 0.140101 UTP(4-) [cytosol] + 0.411184 L-valine zwitterion [cytosol] + 0.000324 zinc(2+) [cytosol] => 75.3772 ADP(3-) [cytosol] + 75.3772 hydron [cytosol] + 75.3732 hydrogenphosphate [cytosol] + 0.749831 diphosphate(3-) [cytosol]